Lbplantarum_w_media (Doeme/ISB18): Citric Acid Cycle
Organism: Lactiplantibacillus plantarum WCFS1
3 reactions and 8 genes.
The model file names no subsystems; reactions are grouped by the subsystem or pathway that their identifiers have in BiGG, VMH, KEGG or MetaCyc, so a group may be only a fragment of its pathway.

- Citrate -> Acetate + Oxaloacetate in the cytosol. Citrate lyase (EC 4.1.3.6), encoded by lp_1093 and lp_1106 and lp_1107 and lp_1108 and lp_1109 and lp_1114.
- L-Malate + Nicotinamide adenine dinucleotide <-> proton + Nicotinamide adenine dinucleotide - reduced + Oxaloacetate in the cytosol. malate dehydrogenase (EC 1.1.1.299, 1.1.1.37), encoded by lp_3150.
- Fumarate + H2O <-> L-Malate in the cytosol. fumarase (EC 4.2.1.2), encoded by lp_1112.

Genes: lp_1093, lp_1106, lp_1107, lp_1108, lp_1109, lp_1114, lp_1112, lp_3150